Cardiolipin Biosynthesis CL(14:0/16:0/20:0/20:3(8Z,11Z,14Z)) (SMP0082880, PW083898)

Organism: Caenorhabditis elegans
Category: Metabolic

Summary:
Cardiolipin (CL) is an important component of the inner mitochondrial membrane where it constitutes about 20% of the total lipid composition. It is essential for the optimal function of numerous enzymes that are involved in mitochondrial energy metabolism (Wikipedia). Cardiolipin biosynthesis occurs mainly in the mitochondria, but there also exists an alternative synthesis route for CDP-diacylglycerol that takes place in the endoplasmic reticulum. This second route may supplement this pathway. All membrane-localized enzymes are coloured dark green in the image. First, dihydroxyacetone phosphate (or glycerone phosphate) from glycolysis is used by the cytosolic enzyme glycerol-3-phosphate dehydrogenase [NAD(+)] to synthesize sn-glycerol 3-phosphate. Second, the mitochondrial outer membrane enzyme glycerol-3-phosphate acyltransferase esterifies an acyl-group to the sn-1 position of sn-glycerol 3-phosphate to form 1-acyl-sn-glycerol 3-phosphate (lysophosphatidic acid or LPA). Third, the enzyme 1-acyl-sn-glycerol-3-phosphate acyltransferase converts LPA into phosphatidic acid (PA or 1,2-diacyl-sn-glycerol 3-phosphate) by esterifying an acyl-group to the sn-2 position of the glycerol backbone. PA is then transferred to the inner mitochondrial membrane to continue cardiolipin synthesis. Fourth, magnesium-dependent phosphatidate cytidylyltransferase catalyzes the conversion of PA into CDP-diacylglycerol. Fifth, CDP-diacylglycerol--glycerol-3-phosphate 3-phosphatidyltransferase synthesizes phosphatidylglycerophosphate (PGP). Sixth, phosphatidylglycerophosphatase and protein-tyrosine phosphatase dephosphorylates PGP to form phosphatidylglycerol (PG). Last, cardiolipin synthase catalyzes the synthesis of cardiolipin by transferring a phosphatidyl group from a second CDP-diacylglycerol to PG.

Reactions and transport:
1. NADH + Dihydroxyacetone phosphate + Hydrogen Ion => NAD + Glycerol 3-phosphate; enzyme: Glycerol-3-phosphate dehydrogenase [NAD(+)], cytoplasmic (gpdh-2)
2. Tetradecanoyl-CoA + Glycerol 3-phosphate => Coenzyme A + LPA(14:0/0:0); enzyme: Probable glycerol-3-phosphate acyltransferase, mitochondrial (acl-6)
3. Palmityl-CoA + LPA(14:0/0:0) => Coenzyme A + PA(14:0/16:0); enzyme: Putative 1-acyl-sn-glycerol-3-phosphate acyltransferase acl-1 (acl-1)
4. Transport: PA(14:0/16:0) [Mitochondrial Outer Membrane] => PA(14:0/16:0) [Mitochondrial Inner Membrane]
5. Cytidine triphosphate + PA(14:0/16:0) => CDP-DG(14:0/16:0) + Pyrophosphate; enzyme: Phosphatidate cytidylyltransferase (cdgs-1); EC 2.7.7.41
6. CDP-DG(14:0/16:0) + Glycerol 3-phosphate => PGP(14:0/16:0) + Cytidine monophosphate; enzyme: CDP-diacylglycerol--glycerol-3-phosphate 3-phosphatidyltransferase (pgs-1); EC 2.7.8.5
7. PGP(14:0/16:0) + Water => PG(14:0/16:0) + Phosphate; enzyme: Uncharacterized protein (F13D11.3)
8. PG(14:0/16:0) + CDP-DG(20:0/20:3(8Z,11Z,14Z)) => Cytidine monophosphate + CL(14:0/16:0/20:0/20:3(8Z,11Z,14Z)); enzyme: Probable cardiolipin synthase (CMP-forming) (crls-1)

Linked pathways:
Glycolysis via Dihydroxyacetone phosphate

Proteins:
Probable glycerol-3-phosphate dehydrogenase 2 (gpdh-2, P34517); Probable cardiolipin synthase (CMP-forming) (crls-1, O01916); Uncharacterized protein (F13D11.3, Q19388); CDP-diacylglycerol--glycerol-3-phosphate 3-phosphatidyltransferase (pgs-1, Q9BL79); Phosphatidate cytidylyltransferase (cdgs-1, P53439); Putative 1-acyl-sn-glycerol-3-phosphate acyltransferase acl-1 (acl-1, Q93841); Probable glycerol-3-phosphate acyltransferase, mitochondrial (acl-6, Q22949)

Metabolites:
CDP-DG(14:0/16:0); CDP-DG(20:0/20:3(8Z,11Z,14Z)); CL(14:0/16:0/20:0/20:3(8Z,11Z,14Z)); Coenzyme A; Cytidine monophosphate; Cytidine triphosphate; Dihydroxyacetone phosphate; Glycerol 3-phosphate; Hydrogen Ion; LPA(14:0/0:0); NAD; NADH; PA(14:0/16:0); PG(14:0/16:0); PGP(14:0/16:0); Palmityl-CoA; Phosphate; Pyrophosphate; Tetradecanoyl-CoA; Water

References:
PMID 22409430, PMID 28978773, PMID 26121959